Glyoxylate Metabolism in an organism or community that the file does not name
Subsystem of SRR9274620.asm1 (Gibbons-Lab/2021_microbiome_course_data), a genome-scale metabolic model of an organism or community that the file does not name. It holds 4 reactions and 2 genes.
The model file names no subsystems; reactions are grouped by the subsystem or pathway that their identifiers have in BiGG, VMH, KEGG or MetaCyc, so a group may be only a fragment of its pathway.

1. Dehydroglycine Hydratase (DHGLYH)
   Dehydroglycine + H2O + H+ → Glyoxylate + Ammonium  (cytosol)
   Genes: none (spontaneous)

2. Glycolate dehydrogenase (NAD) (GLYCLTDx), EC 1.1.1.26, 1.1.1.29, 1.1.1.79
   Glyoxylate + H+ + NADH → Glycolate + NAD+  (cytosol)
   Genes: k141_34_374

3. Glycolate dehydrogenase (NADP) (GLYCLTDy), EC 1.1.1.79
   Glyoxylate + H+ + NADPH → Glycolate + NADP+  (cytosol)
   Genes: k141_34_374

4. Glycerate kinase (GLYCK), EC 2.7.1.31
   ATP + (R)-Glycerate → 3-Phospho-D-glycerate + ADP + H+  (cytosol)
   Genes: k141_34_41

Genes: k141_34_41, k141_34_374